One subsystem of 2702.422 (emmamglass/bacterialvaginosis_interactions), a genome-scale metabolic model of Gardnerella vaginalis: 63 reactions.
The model file names no subsystems; reactions are grouped by the subsystem or pathway that their identifiers have in BiGG, VMH, KEGG or MetaCyc, so a group may be only a fragment of its pathway.

reaction | equation | compartment | EC | gene rule | PMID
dAMP transport via diffusion (extracellular to periplasm) | dAMP [extracellular] <-> dAMP [cytosol] | several | - | - | -
Fe (III) Reductase (methylmenaquinone 7: 2H per 2 e-) | 2 fe3 [extracellular] + methymenaquinol 7 [extracellular] <-> 2 Fe2+ [cytosol] + methylmenaquinone 7 [cytosol] + 2 H+ [cytosol] | several | - | - | -
Co(III) Reductase: S. oneidensis | 2 Co3+ [extracellular] + methymenaquinol 7 [extracellular] <-> 2 H+ [cytosol] + 2 Co2+ [cytosol] + methylmenaquinone 7 [cytosol] | several | - | - | -
cobalt (Co+2) transport out via proton antiport (periplasm) | H+ [extracellular] + Co2+ [extracellular] <-> H+ [cytosol] + Co2+ [cytosol] | several | - | - | -
Tetrathionate Reductase | Tetrathionate [extracellular] + methymenaquinol 7 [extracellular] <-> 2 H2S2O3 [cytosol] + methylmenaquinone 7 [cytosol] | several | - | - | -
Sulfite Reductase (methylmenaquinone) | Sulfite [extracellular] + 3 methymenaquinol 7 [extracellular] <-> 3 H2O [cytosol] + H2S [cytosol] + 3 methylmenaquinone 7 [cytosol] | several | - | - | -
manganese transport in via proton symport | Mn2+ [extracellular] + H+ [extracellular] <-> Mn2+ [cytosol] + H+ [cytosol] | several | 2.A.55.-.- | - | -
magnesium (Mg+2) transport in/out via proton antiport (periplasm) | Mg [extracellular] + 2 H+ [extracellular] <-> 2 H+ [cytosol] + Mg [cytosol] | several | - | - | -
3-Methyl-2-oxopentanoate transport, diffusion, mitochondrial | 3MOP [extracellular] <-> 3MOP [cytosol] | several | - | - | -
Mitochondrial thiamine pyrophosphate carrier 1 | TPP [extracellular] <-> TPP [cytosol] | several | - | - | -
Dipeptide transport (ala-leu) | L-ala-L-leu [extracellular] <-> L-ala-L-leu [cytosol] | several | - | - | -
Dipeptide transport (ala-his) | L-ala-L-his [extracellular] <-> L-ala-L-his [cytosol] | several | - | - | -
Acyl-[acyl-carrier-protein] transporter, mitochondrial | Acetyl-ACP [extracellular] <-> Acetyl-ACP [cytosol] | several | - | - | -
Trans-Rxnavi-26524.Ce.Brachyexp.Cpd0-1133_Cpd0-1133 | Celloheptaose [extracellular] + H+ [extracellular] <-> Celloheptaose [cytosol] + H+ [cytosol] | several | - | - | -
Fructoselysine transport via proton symport (periplasm) | fructoselysine [extracellular] + H+ [extracellular] <-> fructoselysine [cytosol] + H+ [cytosol] | several | - | - | -
- | Malonyl-CoA [extracellular] <-> Malonyl-CoA [cytosol] | several | - | - | -
3-methyl-2-oxobutanoate transport, diffusion, mitochondrial | 3-Methyl-2-oxobutanoate [extracellular] <-> 3-Methyl-2-oxobutanoate [cytosol] | several | - | - | -
5-Methyltetrahydrofolate mitochondrial transport via diffusion | 5-Methyltetrahydrofolate [extracellular] <-> 5-Methyltetrahydrofolate [cytosol] | several | - | - | -
fatty acid peroxisomal transport via ABC system | Tetradecenoyl-CoA [extracellular] + H2O [extracellular] + ATP [cytosol] <-> ADP [cytosol] + Phosphate [cytosol] + H+ [cytosol] + Tetradecenoyl-CoA [cytosol] | several | - | - | -
Farnesyl Pyrophosphate Transport | Farnesyldiphosphate [extracellular] <-> Farnesyldiphosphate [cytosol] | several | - | - | -
malate/oxaloacetate shuttle | L-Malate [extracellular] + Oxaloacetate [extracellular] <-> Oxaloacetate [cytosol] + L-Malate [cytosol] | several | - | - | -
JM_Cre_733 | Oxaloacetate [extracellular] + H+ [extracellular] + Citrate [extracellular] <-> Oxaloacetate [cytosol] + H+ [cytosol] + Citrate [cytosol] | several | - | - | -
Light_rxn_1 | 2 NADPH [cytosol] + O2 [cytosol] + 14 H+ [cytosol] -> 2 H2O [extracellular] + 2 NADP [cytosol] + 12 H+ [extracellular] | several | - | - | -
fatty acid peroxisomal transport | tetracosanoate [extracellular] <-> tetracosanoate [cytosol] | several | - | - | -
all-trans-Octaprenyl diphosphate | Farnesylfarnesylgeraniol [extracellular] <-> Farnesylfarnesylgeraniol [cytosol] | several | - | - | -
Transport of dethiobiotin, mitochondrial | Dethiobiotin [extracellular] <-> Dethiobiotin [cytosol] | several | - | - | -
D-alanyl-D-alanine (DalaDala) transport via diffusion (extracellular to periplasm) | Ala-Ala [extracellular] <-> Ala-Ala [cytosol] | several | - | - | -
squalene endoplamic reticular transport | Supraene [extracellular] <-> Supraene [cytosol] | several | - | - | -
sphinganine 1-phosphate endoplasmic reticular transport | Sphinganine 1-phosphate [extracellular] <-> Sphinganine 1-phosphate [cytosol] | several | - | - | -
catechol transport via diffusion (extracellular to periplasm) | Catechol [extracellular] <-> Catechol [cytosol] | several | - | - | -
Acyl-[acyl-carrier-protein] transporter | hexadecanoyl-acp [extracellular] <-> hexadecanoyl-acp [cytosol] | several | - | - | -
TRANS-RXN0-479.cp | Selenite [extracellular] + H2O [extracellular] + ATP [cytosol] <-> ADP [cytosol] + Phosphate [cytosol] + H+ [cytosol] + Selenite [cytosol] | several | - | - | -
sulfate transport exchange via proton symport | H+ [extracellular] + Sulfite [extracellular] <-> H+ [cytosol] + Sulfite [cytosol] | several | - | - | -
Chloride/Proton Antiport | 2 Cl- [extracellular] + H+ [extracellular] <-> H+ [cytosol] + 2 Cl- [cytosol] | several | - | - | -
TRANS-RXN0-480.cp | Selenocysteine [extracellular] <-> Selenocysteine [cytosol] | several | - | - | -
sulfate transport via sodium symport | Sulfate [extracellular] + 2 Na+ [extracellular] <-> Sulfate [cytosol] + 2 Na+ [cytosol] | several | - | - | -
Dipeptide transport (met-ala) | L-met-L-ala [extracellular] <-> L-met-L-ala [cytosol] | several | - | - | -
Intracellular_FADH2_transport | FADH2 [extracellular] <-> FADH2 [cytosol] | several | - | - | -
UDP-N-acetyl-D-glucosamine transport via diffusion (extracellular to periplasm) | UDP-N-acetylglucosamine [extracellular] <-> UDP-N-acetylglucosamine [cytosol] | several | - | - | -
LalaDgluMdapDala (pentapeptide) transport via diffusion (extracellular to periplasm) | L-alanine-D-glutamate-meso-2,6-diaminoheptanedioate-D-alanine [extracellular] <-> L-alanine-D-glutamate-meso-2,6-diaminoheptanedioate-D-alanine [cytosol] | several | - | - | -
glycerophoglycerol transport via diffusion (extracellular to periplasm) | Glycerophosphoglycerol [extracellular] <-> Glycerophosphoglycerol [cytosol] | several | - | - | -
Dipeptide transport (ala-gln) | L-ala-L-gln [extracellular] <-> L-ala-L-gln [cytosol] | several | - | - | -
L-Prolinylglycine transport via diffusion (extracellular to periplasm) | L-Prolinylglycine [extracellular] <-> L-Prolinylglycine [cytosol] | several | - | - | -
Quinolinate reversible mitochondrial transport | Quinolinate [extracellular] <-> Quinolinate [cytosol] | several | - | - | -
calcium transport in/out via proton antiporter | Ca2+ [extracellular] + H+ [extracellular] <-> Ca2+ [cytosol] + H+ [cytosol] | several | 2.A.19.-.- | - | -
Cotransport of L-alanine and H+ | 2 L-Alanine [extracellular] + 2 H+ [extracellular] <-> 2 L-Alanine [cytosol] + 2 H+ [cytosol] | several | - | - | -
Cotransport of L-serine and H+ | 2 L-Serine [extracellular] + 2 H+ [extracellular] <-> 2 L-Serine [cytosol] + 2 H+ [cytosol] | several | - | - | -
aspartate-glutamate peroxisomal shuttle | L-Glutamate [extracellular] + L-Aspartate [extracellular] <-> L-Glutamate [cytosol] + L-Aspartate [cytosol] | several | - | - | -
- | L-Glutamate [extracellular] + L-Proline [extracellular] <-> L-Glutamate [cytosol] + L-Proline [cytosol] | several | - | - | -
L-Isoleucine Transport In Via Sodium Symport | L-Isoleucine [extracellular] + Na+ [extracellular] <-> L-Isoleucine [cytosol] + Na+ [cytosol] | several | - | - | -
Cotransport of L-cysteine and H+ | 2 H+ [extracellular] + 2 L-Cysteine [extracellular] <-> 2 H+ [cytosol] + 2 L-Cysteine [cytosol] | several | - | - | -
L-threonine  via sodium symport (periplasm) | L-Threonine [extracellular] + Na+ [extracellular] <-> L-Threonine [cytosol] + Na+ [cytosol] | several | - | - | -
tryptophan uptake | L-Tryptophan [extracellular] <-> L-Tryptophan [cytosol] | several | - | - | -
sodium independent glutamine/arginine exchange | L-Arginine [extracellular] + L-Glutamine [extracellular] <-> L-Arginine [cytosol] + L-Glutamine [cytosol] | several | - | - | -
Cotransport of L-methionine and H+ | 2 L-Methionine [extracellular] + 2 H+ [extracellular] <-> 2 L-Methionine [cytosol] + 2 H+ [cytosol] | several | - | - | -
L-Valine Transport In Via Sodium Symport | L-Valine [extracellular] + Na+ [extracellular] <-> L-Valine [cytosol] + Na+ [cytosol] | several | - | - | -
Cotransport of L-histidine and H+ | 2 H+ [extracellular] + 2 L-Histidine [extracellular] <-> 2 H+ [cytosol] + 2 L-Histidine [cytosol] | several | - | - | -
Cotransport of L-phenylalanine and H+ | 2 L-Phenylalanine [extracellular] + 2 H+ [extracellular] <-> 2 L-Phenylalanine [cytosol] + 2 H+ [cytosol] | several | - | - | -
Cotransport of L-leucine and H+ | 2 H+ [extracellular] + 2 L-Leucine [extracellular] <-> 2 H+ [cytosol] + 2 L-Leucine [cytosol] | several | - | - | -
Cotransport of L-glycine and H+ | 2 Glycine [extracellular] + 2 H+ [extracellular] <-> 2 Glycine [cytosol] + 2 H+ [cytosol] | several | - | - | -
L-Lysine Transport Out Via Proton Antiport Reversible | L-Lysine [extracellular] + H+ [extracellular] <-> L-Lysine [cytosol] + H+ [cytosol] | several | - | - | -
Trans-Rxnbwi-115362.Ce.Maizeexp.Asn_Asn | L-Asparagine [extracellular] <-> L-Asparagine [cytosol] | several | - | - | -
Trans-Rxnbwi-115637.Ce.Maizeexp.Tyr_Tyr | L-Tyrosine [extracellular] + H+ [extracellular] <-> H+ [cytosol] + L-Tyrosine [cytosol] | several | 2.A.3.1.- | - | -

Subsystem: Transport